One subsystem of AGORA2 Neisseria meningitidis 2842STDY5881431, a genome-scale metabolic model of Neisseria meningitidis 2842STDY5881431, version 2.01: 17 reactions and 13 genes.
Reactions are grouped by the subsystem they have in other AGORA2 strains.

1. aconitase (half-reaction A, Citrate hydro-lyase), EC 4.2.1.3
   Citrate ⇌ cis-Aconitate + H2O  (cytoplasm)
   Genes: A1S89_RS07175 or (A1S89_RS07175 and unknown gene)
   MetaNetX MNXR443

2. aconitase (half-reaction B, Isocitrate hydro-lyase), EC 4.2.1.3
   cis-Aconitate + H2O ⇌ Isocitrate  (cytoplasm)
   Genes: A1S89_RS07175 or (A1S89_RS07175 and unknown gene)
   MetaNetX MNXR30609

3. Oxaloacetate synthase, reversible, EC 2.3.3.1, 2.3.3.3, 4.1.3.7
   Citrate + CoA + H+ ⇌ Acetyl-CoA + H2O + Oxaloacetate  (cytoplasm)
   Genes: A1S89_RS06330
   MetaNetX MNXR1298

4. (S)-Malate:FAD oxidoreductase, EC 1.1.5.4
   FAD + L-malate ⇌ FADH2 + Oxaloacetate  (cytoplasm)
   Genes: A1S89_RS03605
   MetaNetX MNXR82305

5. succinate dehyrdogenase, EC 1.3.99.1
   FADH2 + Ubiquinone-8 ⇌ FAD + Ubiquinol-8  (cytoplasm)
   Genes: (A1S89_RS06340 and A1S89_RS06345) or A1S89_RS06355 or A1S89_RS06350
   MetaNetX MNXR84240

6. 3-Carboxy-1-hydroxypropyl-ThPP:lipoamide, EC 1.2.4.2
   3-Carboxy-1-hydroxypropyl-ThPP + lipoamide ⇌ S-Succinyldihydrolipoamide + Thiamine diphosphate  (cytoplasm)
   Genes: A1S89_RS06325
   MetaNetX MNXR79613

7. 2-oxoglutarate dehydrogenase, EC 1.2.4.2
   2-Oxoglutarate + H+ + Thiamine diphosphate → 3-Carboxy-1-hydroxypropyl-ThPP + CO2  (cytoplasm)
   Genes: A1S89_RS06325
   MetaNetX MNXR70375

8. fumarate reductase, EC 1.3.99.1
   Fumarate + Menaquinol 8 → Menaquinone 8 + Succinate  (cytoplasm)
   Genes: A1S89_RS06345 or (unknown gene and A1S89_RS06355 and unknown genes and A1S89_RS06350) or (A1S89_RS06340 and A1S89_RS06345)
   MetaNetX MNXR26704

9. Malate dehydrogenase (menaquinone 8 as acceptor), EC 1.1.5.4
   L-malate + Menaquinone 8 → Menaquinol 8 + Oxaloacetate  (cytoplasm)
   Genes: A1S89_RS03605
   MetaNetX MNXR26688

10. succinate dehydrogenase, EC 1.3.5.2
   FAD + Succinate ⇌ FADH2 + Fumarate  (cytoplasm)
   Genes: A1S89_RS06355 or A1S89_RS06350 or (A1S89_RS06345 and unknown gene and A1S89_RS06340)
   MetaNetX MNXR82874

11. fumarate reductase, EC 1.3.99.1
   2-Demethylmenaquinol 8 + Fumarate → 2-Demethylmenaquinone 8 + Succinate  (cytoplasm)
   Genes: A1S89_RS06345 or (unknown gene and A1S89_RS06355 and unknown genes and A1S89_RS06350 and unknown gene) or (A1S89_RS06345 and A1S89_RS06340)
   MetaNetX MNXR69006

12. succinate dehydrogenase (irreversible), EC 1.3.5.2
   Ubiquinone-8 + Succinate → Fumarate + Ubiquinol-8  (cytoplasm)
   Genes: A1S89_RS06345 or (unknown gene and A1S89_RS06355 and unknown genes and A1S89_RS06350) or (A1S89_RS06345 and A1S89_RS06340)
   MetaNetX MNXR69008

13. fumarate reductase, EC 1.3.99.1
   Fumarate + Ubiquinol-8 → Ubiquinone-8 + Succinate  (cytoplasm)

14. succinyl-CoA synthetase (ADP-forming), EC 6.2.1.5
   ATP + CoA + Succinate ⇌ ADP + phosphate + Succinyl-CoA  (cytoplasm)
   Genes: A1S89_RS06300 and A1S89_RS06305
   MetaNetX MNXR4958

15. succinyl-CoA:enzyme N6-(dihydrolipoyl)lysine S-succinyltransferase, irreversible
   dihydrolipoamide + Succinyl-CoA → S-Succinyldihydrolipoamide + CoA  (cytoplasm)
   Genes: A1S89_RS06320

16. Fumarase, EC 4.2.1.2
   Fumarate + H2O ⇌ L-malate  (cytoplasm)
   Genes: A1S89_RS03040 or A1S89_RS09540
   Rhea 12463; KEGG R01082; MetaNetX MNXR99705

17. Malate dehydrogenase (ubiquinone 8 as acceptor), EC 1.1.5.4
   L-malate + Ubiquinone-8 → Oxaloacetate + Ubiquinol-8  (cytoplasm)
   Genes: A1S89_RS03605
   MetaNetX MNXR69427

Subsystem: Citric acid cycle